AGORA2 Escherichia coli P0304816 7: Nucleotide interconversion
Organism: Escherichia coli P0304816 7
77 reactions and 49 genes.

reaction | equation | compartment | EC | gene rule | PMID
2,3-Cyclic UMP 3-nucleotidohydrolase | 2,3-cyclic UMP(1-) + Water -> 3-UMP(2-) + proton | cytosol | 3.1.4.16 | ECP03048167_RS23480 | -
2,3-Cyclic CMP 3-nucleotidohydrolase | 2,3-Cyclic CMP + Water -> 3-cmp + proton | cytosol | 3.1.4.16 | ECP03048167_RS23480 | -
2,3-Cyclic AMP 3-nucleotidohydrolase | 2,3-Cyclic AMP + Water -> 3-AMP(2-) + proton | cytosol | 3.1.4.16 | ECP03048167_RS23480 | -
2,3-Cyclic GMP 3-nucleotidohydrolase | 2,3-Cyclic GMP + Water -> 3-GMP + proton | cytosol | 3.1.4.16 | ECP03048167_RS23480 | -
Adenylate Kinase | AMP + ATP <-> 2 ADP | cytosol | 2.7.4.3 | 1116183.3.488_17.peg | -
adenylate kinase (Inorganic triphosphate) | AMP + triphosphate(5-) <-> ADP + Diphosphate | cytosol | 2.7.4.3 | ECP03048167_RS02385 | -
Adentylate Kinase (GTP) | AMP + GTP <-> ADP + GDP | cytosol | 2.7.4.10, 2.7.4.4 | 1116183.3.488_17.peg | -
Adenylate Cyclase | ATP -> 3,5-cyclic AMP(1-) + Diphosphate | cytosol | 4.6.1.1 | (ECP03048167_RS16985 or ECP03048167_RS21200) or (ECP03048167_RS21200 or ECP03048167_RS16985) | -
ADPribose Diphosphatase | ADPribose + Water -> AMP + 2 proton + alpha-D-Ribose 5-phosphate | cytosol | 3.6.1.13 | ECP03048167_RS16880 | -
AMP nucleosidase | AMP + Water -> Adenine + alpha-D-Ribose 5-phosphate | cytosol | 3.2.2.4 | ECP03048167_RS10655 | -
adenine deaminase | Adenine + Water + proton -> Hypoxanthine + Ammonium | cytosol | 3.5.4.2 | ECP03048167_RS20460 | -
hypoxanthine dehydrogenase | Water + Hypoxanthine + Nicotinamide adenine dinucleotide -> proton + Nicotinamide adenine dinucleotide - reduced + Xanthine | cytosol | 1.17.1.4 | ECP03048167_RS01320 or ECP03048167_RS15935 or ECP03048167_RS15940 or ECP03048167_RS15945 | -
Purine-Nucleoside Phosphorylase (Xanthosine) | hydrogenphosphate + xanthosine <-> alpha-D-Ribose 1-phosphate + Xanthine | cytosol | 2.4.2.-, 2.4.2.1 | ECP03048167_RS24685 or ECP03048167_RS13265 | -
Purine-Nucleoside Phosphorylase (Adenosine) | Adenosine + hydrogenphosphate <-> Adenine + alpha-D-Ribose 1-phosphate | cytosol | 2.4.2.1 | ECP03048167_RS24685 or ECP03048167_RS13265 | -
Ap4A hydrolase | P(1),P(4)-bis(5-adenosyl) tetraphosphate(4-) + Water -> 2 ADP + 2 proton | cytosol | 3.6.1.41 | ECP03048167_RS00070 | -
3, 5-Bisphosphate Nucleotidase | Water + adenosine 3,5-bismonophosphate(4-) -> AMP + hydrogenphosphate | cytosol | 3.1.3.7, 3.1.3.97 | ECP03048167_RS23485 | -
ATPcytidine 5-Phosphotransferase | ATP + Cytidine -> ADP + CMP + proton | cytosol | 2.7.1.213, 2.7.1.48 | ECP03048167_RS11105 | -
cytidine kinase (GTP) | Cytidine + GTP -> CMP + GDP + proton | cytosol | 2.7.1.213, 2.7.1.48 | ECP03048167_RS11105 | -
Cytidylate Kinase (CMP) | ATP + CMP <-> ADP + CDP | cytosol | 2.7.4.14, 2.7.4.25 | ECP03048167_RS04285 | -
adenylate kinase (CTP) | AMP + CTP <-> ADP + CDP | cytosol | - | 1116183.3.488_17.peg | -
Nucleoside-Diphosphate Kinase (ATP:CDP) | ATP + CDP <-> ADP + CTP | cytosol | 2.7.4.6 | ECP03048167_RS13825 | -
dCTP deaminase | CTP + Water + proton -> Ammonium + UTP | cytosol | 3.5.4.13 | ECP03048167_RS11100 | -
CTP Synthase (NH3) | ATP + Ammonium + UTP -> ADP + CTP + 2 proton + hydrogenphosphate | cytosol | 6.3.4.2 | ECP03048167_RS15055 | -
ribonucleoside-triphosphate reductase (CTP) | CTP + Reduced thioredoxin -> dCTP + Water + Oxidized thioredoxin | cytosol | 1.17.4.2 | ECP03048167_RS23610 | -
adenylate kinase (dCTP) | AMP + dCTP <-> ADP + dCDP | cytosol | - | 1116183.3.488_17.peg | -
Cytidylate Kinase (dCMP) | ATP + dCMP <-> ADP + dCDP | cytosol | 2.7.4.13, 2.7.4.14, 2.7.4.25 | ECP03048167_RS04285 | -
Nucleoside-Diphosphate Kinase (ATP:dCDP) | ATP + dCDP <-> ADP + dCTP | cytosol | 2.7.4.6 | ECP03048167_RS13825 | -
dCTP deaminase | dCTP + Water + proton -> dUTP + Ammonium | cytosol | 3.5.4.13 | ECP03048167_RS11100 | -
adenylate kinase (dUTP) | AMP + dUTP <-> ADP + dUDP | cytosol | - | 1116183.3.488_17.peg | -
Nucleoside-Diphosphate Kinase (ATP:dUDP) | ATP + dUDP <-> ADP + dUTP | cytosol | 2.7.4.6 | ECP03048167_RS13825 | -
UTPcytidine 5-phosphotransferase | Cytidine + UTP -> CMP + proton + UDP | cytosol | 2.7.1.48 | ECP03048167_RS11105 | -
Nucleoside-Diphosphate Kinase (ATP:UDP) | ATP + UDP <-> ADP + UTP | cytosol | 2.7.4.6 | 1116183.3.2715_16.peg | -
ribonucleoside-triphosphate reductase (UTP) | Reduced thioredoxin + UTP -> dUTP + Water + Oxidized thioredoxin | cytosol | 1.17.4.2 | ECP03048167_RS23610 | -
Uridine triphosphate:AMP phosphotransferase | AMP + UTP <-> ADP + UDP | cytosol | 2.7.4.10 | 1116183.3.488_17.peg | -
Ribonucleoside-Diphosphate Reductase (CDP) | CDP + Reduced thioredoxin -> dCDP + Water + Oxidized thioredoxin | cytosol | 1.17.4.1 | ECP03048167_RS12090 or (ECP03048167_RS14500 and ECP03048167_RS14495 and ECP03048167_RS14490) or ECP03048167_RS12085 | -
Deoxyguanylate Kinase (dGMP:ATP) | ATP + dGMP <-> ADP + dGDP | cytosol | 2.7.4.12, 2.7.4.13, 2.7.4.8 | ECP03048167_RS22820 or ECP03048167_RS20355 | -
adenylate kinase (dGTP) | AMP + dGTP <-> ADP + dGDP | cytosol | - | 1116183.3.488_17.peg | -
Nucleoside-Diphosphate Kinase (ATP:dGDP) | ATP + dGDP <-> ADP + dGTP | cytosol | 2.7.4.6 | ECP03048167_RS13825 | -
Deoxyuridine Kinase (ATP:Deoxyuridine) | ATP + Deoxyuridine -> ADP + dUMP + proton | cytosol | 2.7.1.145, 2.7.1.21 | ECP03048167_RS06600 | -
Thymidylate Synthase | dUMP + 5,10-Methylenetetrahydrofolate -> 7,8-Dihydrofolate + dTMP | cytosol | 2.1.1.45 | 1116183.3.3007_20.peg | -
DTMP Kinase | ATP + dTMP -> ADP + dTDP | cytosol | 2.7.4.12, 2.7.4.13, 2.7.4.9 | ECP03048167_RS05630 | -
adenylate kinase (dTTP) | AMP + dTTP <-> ADP + dTDP | cytosol | - | 1116183.3.488_17.peg | -
Nucleoside-Diphosphate Kinase (ATP:dTDP) | ATP + dTDP <-> ADP + dTTP | cytosol | 2.7.4.6 | ECP03048167_RS13825 | -
Deoxyuridine Phosphorylase | Deoxyuridine + hydrogenphosphate <-> 2-Deoxy-D-ribose 1-phosphate + uracil | cytosol | 2.4.2.1, 2.4.2.2, 2.4.2.3, 2.4.2.4 | ECP03048167_RS24685 | -
guanosine-5-triphosphate,3-diphosphate diphosphatase | Guanosine 3-diphosphate 5-triphosphate + Water -> proton + hydrogenphosphate + Guanosine 3,5-bis(diphosphate) | cytosol | 3.6.1.40 | ECP03048167_RS21055 | -
guanosine-3,5-bis(diphosphate) 3-diphosphatase | Water + Guanosine 3,5-bis(diphosphate) -> GDP + Diphosphate | cytosol | 3.1.7.2 | ECP03048167_RS15075 or ECP03048167_RS20365 | -
Inosine hydrolase | Water + Inosine -> Hypoxanthine + D-ribose | cytosol | 3.2.2.8 | ECP03048167_RS24930 or ECP03048167_RS11730 | -
Nucleoside-Diphosphate Kinase (ATP:GDP) | ATP + GDP <-> ADP + GTP | cytosol | 2.7.4.6 | ECP03048167_RS13825 | -
5-Nucleotidase (dAMP) | dAMP(2-) + Water -> 2-deoxyadenosine + hydrogenphosphate | cytosol | 3.1.3.5, 3.1.3.89 | ECP03048167_RS02415 | -
Deoxyadenosine Deaminase | 2-deoxyadenosine + Water + proton -> Deoxyinosine + Ammonium | cytosol | 3.5.4.4 | ECP03048167_RS08785 | -
5-Nucleotidase (AMP) | AMP + Water -> Adenosine + hydrogenphosphate | cytosol | 3.1.3.5 | ECP03048167_RS02415 | -
5-Nucleotidase (dGMP) | dGMP + Water -> Deoxyguanosine + hydrogenphosphate | cytosol | 3.1.3.5, 3.1.3.89 | ECP03048167_RS02415 | -
Ribonucleoside-Diphosphate Reductase (ADP) | ADP + Reduced thioredoxin -> dADP + Water + Oxidized thioredoxin | cytosol | 1.17.4.1 | ECP03048167_RS12090 or (ECP03048167_RS14500 and ECP03048167_RS14490 and ECP03048167_RS14495) or ECP03048167_RS12085 | -
adenylate kinase (dATP) | AMP + dATP <-> ADP + dADP | cytosol | - | 1116183.3.488_17.peg | -
guanylate kinase (GMPdATP) | dATP + GMP <-> dADP + GDP | cytosol | 2.7.4.8 | ECP03048167_RS22820 or ECP03048167_RS20355 | -
Nucleoside-Diphosphate Kinase (ATP:dADP) | ATP + dADP <-> ADP + dATP | cytosol | 2.7.4.6 | ECP03048167_RS13825 | -
ATP:AMP Phosphotransferase Ec:2.7.4.11 | ATP + dAMP(2-) <-> ADP + dADP | cytosol | 2.7.4.11 | ECP03048167_RS02385 | -
Ribonucleoside-Diphosphate Reductase (GDP) | GDP + Reduced thioredoxin -> dGDP + Water + Oxidized thioredoxin | cytosol | 1.17.4.1 | ECP03048167_RS12090 or (ECP03048167_RS14500 and ECP03048167_RS14495 and ECP03048167_RS14490) or ECP03048167_RS12085 | -
Ribonucleoside-Diphosphate Reductase (UDP) | Reduced thioredoxin + UDP -> dUDP + Water + Oxidized thioredoxin | cytosol | 1.17.4.1 | ECP03048167_RS12090 or (ECP03048167_RS14500 and ECP03048167_RS14490 and ECP03048167_RS14495) or ECP03048167_RS12085 | -
ribonucleoside-triphosphate reductase (ATP) | ATP + Reduced thioredoxin -> dATP + Water + Oxidized thioredoxin | cytosol | 1.17.4.2 | ECP03048167_RS23610 | -
ribonucleoside-triphosphate reductase (GTP) | GTP + Reduced thioredoxin -> dGTP + Water + Oxidized thioredoxin | cytosol | 1.17.4.2 | ECP03048167_RS23610 | -
Sulfate Adenylyltransferase | ATP + proton + sulfate -> 5-adenylyl sulfate(2-) + Diphosphate | cytosol | 2.7.7.4 | 1116183.3.2920_9.peg or 1116183.3.2921_10.peg | -
Adenylyl-Sulfate Kinase | 5-adenylyl sulfate(2-) + ATP -> ADP + proton + Phosphoadenosine phosphosulfate | cytosol | 2.7.1.25 | 1116183.3.2919.peg | -
Thymidine Kinase (ATP:Thymidine) | ATP + Thymidine -> ADP + dTMP + proton | cytosol | 2.7.1.145, 2.7.1.21 | ECP03048167_RS06600 | -
uridylate kinase (UMP) | ATP + UMP -> ADP + UDP | cytosol | 2.7.4.22 | 1116183.3.140_15.peg | -
Adenylosuccinate Synthase | L-aspartate + GTP + IMP -> N6-(1,2-Dicarboxyethyl)-AMP + GDP + 2 proton + hydrogenphosphate | cytosol | 6.3.4.4 | 1116183.3.4581.peg | -
ITPcytidine 5-phosphotransferase | Cytidine + ITP(3-) -> CMP + proton + IDP(3-) | cytosol | 2.7.4.14 | ECP03048167_RS04285 | -
Nucleoside-Diphosphate Kinase (ATP:IDP) | ATP + IDP(3-) <-> ADP + ITP(3-) | cytosol | 2.7.4.6 | ECP03048167_RS13825 | -
Guanylate Kinase (GMP:ATP) | ATP + GMP <-> ADP + GDP | cytosol | 2.7.4.8 | ECP03048167_RS20355 or ECP03048167_RS22820 | -
GMP Reductase | GMP + 2 proton + Nicotinamide adenine dinucleotide phosphate - reduced -> IMP + Nicotinamide adenine dinucleotide phosphate + Ammonium | cytosol | 1.7.1.7 | 1116183.3.69.peg | -
IMP Dehydrogenase | Water + IMP + Nicotinamide adenine dinucleotide -> proton + Nicotinamide adenine dinucleotide - reduced + Xanthosine 5-phosphate | cytosol | 1.1.1.205 | 1116183.3.2703_19.peg | -
GMP Synthase | ATP + L-glutamine + Water + Xanthosine 5-phosphate -> AMP + L-glutamate + GMP + 2 proton + Diphosphate | cytosol | 6.3.5.2 | 1116183.3.2704_17.peg | -
5-Nucleotidase (GMP) | GMP + Water -> Guanosine + hydrogenphosphate | cytosol | 3.1.3.5 | ECP03048167_RS02415 | -
Guanosine ribohydrolase | Guanosine + Water -> Guanine + D-ribose | cytosol | 3.2.2.1 | ECP03048167_RS11730 or ECP03048167_RS24930 | -
guanosine kinase | ATP + Guanosine -> ADP + GMP + proton | cytosol | 2.7.1.73 | ECP03048167_RS02400 | -
5-Nucleotidase (XMP) | Water + Xanthosine 5-phosphate -> hydrogenphosphate + xanthosine | cytosol | 3.1.3.5 | ECP03048167_RS02415 | -
Xanthosine hydrolase | Water + xanthosine -> D-ribose + Xanthine | cytosol | 3.2.2.8 | ECP03048167_RS11730 or ECP03048167_RS24930 | -

Genes: ECP03048167_RS23480, ECP03048167_RS20460, 1116183.3.488_17.peg, ECP03048167_RS02385, ECP03048167_RS16985, ECP03048167_RS21200, ECP03048167_RS16880, 1116183.3.2919.peg, 1116183.3.4581.peg, ECP03048167_RS10655, ECP03048167_RS00070, ECP03048167_RS23485, ECP03048167_RS15055, ECP03048167_RS11105, ECP03048167_RS04285, ECP03048167_RS08785, ECP03048167_RS11100, ECP03048167_RS22820, ECP03048167_RS20355, ECP03048167_RS05630, ECP03048167_RS06600, ECP03048167_RS24685, 1116183.3.69.peg, 1116183.3.2704_17.peg, ECP03048167_RS11730, ECP03048167_RS24930, ECP03048167_RS02400, ECP03048167_RS21055, ECP03048167_RS01320, ECP03048167_RS15935, ECP03048167_RS15940, ECP03048167_RS15945, 1116183.3.2703_19.peg, ECP03048167_RS13825, 1116183.3.2715_16.peg, ECP03048167_RS02415, ECP03048167_RS15075, ECP03048167_RS20365, ECP03048167_RS13265, ECP03048167_RS12090, ECP03048167_RS14500, ECP03048167_RS14490, ECP03048167_RS14495, ECP03048167_RS12085, ECP03048167_RS23610, 1116183.3.2920_9.peg, 1116183.3.2921_10.peg, 1116183.3.3007_20.peg, 1116183.3.140_15.peg